One subsystem of blankName (saracardoso/Metabolic_Models), a genome-scale metabolic model of Homo sapiens: 4034 reactions and 586 genes (part 10 of 21).

1521. MAR08944, EC 6.2.1.-
   adrenic acid [extracellular] + Na+ [extracellular] → adrenic acid [cytosol] + Na+ [cytosol]
   Genes: SLC27A6 or SLC27A1 or SLC27A3 or SLC27A4 Closed in the default model.

1522. MAR00312
   behenic acid [extracellular] → behenic acid [cytosol]
   Genes: SLC27A6 or FABP3 or SLC27A1 or CD36 or SLC27A3 or FABP2 or FABP1 or FABP7 or FABP5 or SLC27A4 or FABP6 or FABP4 or FABP12 or FABP9

1523. MAR00317
   ATP [cytosol] + behenic acid [cytosol] + H2O [cytosol] → ADP [cytosol] + behenic acid [extracellular] + H+ [cytosol] + Pi [cytosol]
   Genes: ABCA1 Closed in the default model.

1524. MAR00340
   cerotic acid [extracellular] → cerotic acid [cytosol]
   Genes: SLC27A6 or FABP3 or SLC27A1 or CD36 or SLC27A3 or FABP2 or FABP1 or FABP7 or FABP5 or SLC27A4 or FABP6 or FABP4 or FABP12 or FABP9

1525. MAR00343
   ATP [cytosol] + cerotic acid [cytosol] + H2O [cytosol] → ADP [cytosol] + cerotic acid [extracellular] + H+ [cytosol] + Pi [cytosol]
   Genes: ABCA1 Closed in the default model.

1526. MAR00322
   cis-cetoleic acid [extracellular] → cis-cetoleic acid [cytosol]
   Genes: SLC27A6 or FABP3 or SLC27A1 or CD36 or SLC27A3 or FABP2 or FABP1 or FABP7 or FABP5 or SLC27A4 or FABP6 or FABP4 or FABP12 or FABP9

1527. MAR00325
   ATP [cytosol] + cis-cetoleic acid [cytosol] + H2O [cytosol] → ADP [cytosol] + cis-cetoleic acid [extracellular] + H+ [cytosol] + Pi [cytosol]
   Genes: ABCA1 Closed in the default model.

1528. MAR00318
   cis-erucic acid [extracellular] → cis-erucic acid [cytosol]
   Genes: SLC27A6 or FABP3 or SLC27A1 or CD36 or SLC27A3 or FABP2 or FABP1 or FABP7 or FABP5 or SLC27A4 or FABP6 or FABP4 or FABP12 or FABP9

1529. MAR00321
   ATP [cytosol] + cis-erucic acid [cytosol] + H2O [cytosol] → ADP [cytosol] + cis-erucic acid [extracellular] + H+ [cytosol] + Pi [cytosol]
   Genes: ABCA1 Closed in the default model.

1530. MAR00292
   cis-gondoic acid [extracellular] → cis-gondoic acid [cytosol]
   Genes: SLC27A6 or FABP3 or SLC27A1 or CD36 or SLC27A3 or FABP2 or FABP1 or FABP7 or FABP5 or SLC27A4 or FABP6 or FABP4 or FABP12 or FABP9

1531. MAR00295
   ATP [cytosol] + cis-gondoic acid [cytosol] + H2O [cytosol] → ADP [cytosol] + cis-gondoic acid [extracellular] + H+ [cytosol] + Pi [cytosol]
   Genes: ABCA1 Closed in the default model.

1532. Transport of 11-Cis-Eicosenoate, Active
   ATP [cytosol] + cis-gondoic acid [extracellular] + H2O [cytosol] → ADP [cytosol] + cis-gondoic acid [cytosol] + H+ [cytosol] + Pi [cytosol]
   Genes: SLC27A5 or SLC27A6 or SLC27A1 or SLC27A2 or SLC27A3 or SLC27A4
   Evidence: PMID 16868315, 17901542, 16357361, 17495600 Closed in the default model.

1533. MAR00258
   cis-vaccenic acid [extracellular] → cis-vaccenic acid [cytosol]
   Genes: SLC27A6 or FABP3 or SLC27A1 or CD36 or SLC27A3 or FABP2 or FABP1 or FABP7 or FABP5 or SLC27A4 or FABP6 or FABP4 or FABP12 or FABP9 Closed in the default model.

1534. MAR00261
   ATP [cytosol] + cis-vaccenic acid [cytosol] + H2O [cytosol] → ADP [cytosol] + cis-vaccenic acid [extracellular] + H+ [cytosol] + Pi [cytosol]
   Genes: ABCA1

1535. MAR00376
   DHA [extracellular] → DHA [cytosol]
   Genes: SLC27A6 or FABP3 or SLC27A1 or CD36 or SLC27A3 or FABP2 or FABP1 or FABP7 or FABP5 or SLC27A4 or FABP6 or FABP4 or FABP12 or FABP9 Closed in the default model.

1536. MAR00379
   ATP [cytosol] + DHA [cytosol] + H2O [cytosol] → ADP [cytosol] + DHA [extracellular] + H+ [cytosol] + Pi [cytosol]
   Genes: ABCA1

1537. MAR08945, EC 6.2.1.-
   DHA [extracellular] + Na+ [extracellular] → DHA [cytosol] + Na+ [cytosol]
   Genes: SLC27A6 or SLC27A1 or SLC27A3 or SLC27A4 Closed in the default model.

1538. MAR00364
   DPA [extracellular] → DPA [cytosol]
   Genes: SLC27A6 or FABP3 or SLC27A1 or CD36 or SLC27A3 or FABP2 or FABP1 or FABP7 or FABP5 or SLC27A4 or FABP6 or FABP4 or FABP12 or FABP9

1539. MAR00367
   ATP [cytosol] + DPA [cytosol] + H2O [cytosol] → ADP [cytosol] + DPA [extracellular] + H+ [cytosol] + Pi [cytosol]
   Genes: ABCA1 Closed in the default model.

1540. MAR00282
   eicosanoate [extracellular] → eicosanoate [cytosol]
   Genes: SLC27A6 or FABP3 or SLC27A1 or CD36 or SLC27A3 or FABP2 or FABP1 or FABP7 or FABP5 or SLC27A4 or FABP6 or FABP4 or FABP12 or FABP9 Closed in the default model.

1541. MAR00287
   ATP [cytosol] + eicosanoate [cytosol] + H2O [cytosol] → ADP [cytosol] + eicosanoate [extracellular] + H+ [cytosol] + Pi [cytosol]
   Genes: ABCA1 Closed in the default model.

1542. MAR08942, EC 6.2.1.-
   eicosanoate [extracellular] + Na+ [extracellular] → eicosanoate [cytosol] + Na+ [cytosol]
   Genes: SLC27A6 or SLC27A1 or SLC27A3 or SLC27A4 Closed in the default model.

1543. Uptake of Arachidate
   ATP [cytosol] + CoA [cytosol] + eicosanoate [extracellular] → AMP [cytosol] + eicosanoyl-CoA [cytosol] + PPi [cytosol]
   Evidence: PMID 10518211, 20086080, 12856180, 26635907

1544. Fatty Acid Intracellular Transport
   eicosanoyl-CoA [cytosol] ⇌ eicosanoyl-CoA [peroxisome]

1545. MAR00266
   elaidate [extracellular] → elaidate [cytosol]
   Genes: SLC27A6 or FABP3 or SLC27A1 or CD36 or SLC27A3 or FABP2 or FABP1 or FABP7 or FABP5 or SLC27A4 or FABP6 or FABP4 or FABP12 or FABP9
   Evidence: PMID 12856180, 12883891, 11023036, 1554704, 18021224, 4553030, 793184, 8725559, 8781017, 12739169 Closed in the default model.

1546. MAR00269
   ATP [cytosol] + elaidate [cytosol] + H2O [cytosol] → ADP [cytosol] + elaidate [extracellular] + H+ [cytosol] + Pi [cytosol]
   Genes: ABCA1
   Evidence: PMID 16858612

1547. MAR00360
   EPA [extracellular] → EPA [cytosol]
   Genes: SLC27A6 or FABP3 or SLC27A1 or CD36 or SLC27A3 or FABP2 or FABP1 or FABP7 or FABP5 or SLC27A4 or FABP6 or FABP4 or FABP12 or FABP9

1548. MAR00363
   ATP [cytosol] + EPA [cytosol] + H2O [cytosol] → ADP [cytosol] + EPA [extracellular] + H+ [cytosol] + Pi [cytosol]
   Genes: ABCA1 Closed in the default model.

1549. MAR02575
   EPA [cytosol] ⇌ EPA [peroxisome]

1550. MAR02564
   EPA [cytosol] ⇌ EPA [nucleus]

1551. MAR02585, EC 1.14.99.1
   EPA + H+ + NADPH + O2 → (18R)-HEPE + H2O + NADP+  (cytosol)
   Genes: PTGS2 or PTGS1

1552. Transport (ATP-Dependent) into Extracellular Space, EC 3.6.3.44
   (18R)-HEPE [cytosol] + ATP [cytosol] + H2O [cytosol] → ADP [cytosol] + H+ [cytosol] + Pi [cytosol] + (18R)-HEPE [extracellular]
   Genes: ABCC1 or ABCC4
   Evidence: PMID 18353444, 23945567

1553. MAR02569
   EPA [cytosol] ⇌ EPA [endoplasmic reticulum]

1554. MAR00308
   henicosanoic acid [extracellular] → henicosanoic acid [cytosol]
   Genes: SLC27A6 or FABP3 or SLC27A1 or CD36 or SLC27A3 or FABP2 or FABP1 or FABP7 or FABP5 or SLC27A4 or FABP6 or FABP4 or FABP12 or FABP9

1555. MAR00311
   ATP [cytosol] + H2O [cytosol] + henicosanoic acid [cytosol] → ADP [cytosol] + H+ [cytosol] + henicosanoic acid [extracellular] + Pi [cytosol]
   Genes: ABCA1 Closed in the default model.

1556. MAR00187
   lauric acid [extracellular] → lauric acid [cytosol]
   Genes: SLC27A6 or FABP3 or SLC27A1 or CD36 or SLC27A3 or FABP2 or FABP1 or FABP7 or FABP5 or SLC27A4 or FABP6 or FABP4 or FABP12 or FABP9
   Evidence: PMID 12856180, 12883891, 11023036, 1554704, 18021224, 4553030, 793184, 8725559, 8781017, 12739169 Closed in the default model.

1557. MAR00190
   ATP [cytosol] + H2O [cytosol] + lauric acid [cytosol] → ADP [cytosol] + H+ [cytosol] + lauric acid [extracellular] + Pi [cytosol]
   Genes: CA12 or CA2 or CA9 or CA14 or CA6 or CA1 or NAE1 or CA3 or ABCA1 or AP1G1 or CA4 or CA7 or CA5B or CA5A or CA8 or CA13
   Evidence: PMID 16858612

1558. MAR00330
   lignocerate [extracellular] → lignocerate [cytosol]
   Genes: SLC27A6 or FABP3 or SLC27A1 or CD36 or SLC27A3 or FABP2 or FABP1 or FABP7 or FABP5 or SLC27A4 or FABP6 or FABP4 or FABP12 or FABP9
   Evidence: PMID 12856180, 12883891, 11023036, 1554704, 18021224, 4553030, 793184, 8725559, 8781017, 12739169 Closed in the default model.

1559. MAR00335
   ATP [cytosol] + H2O [cytosol] + lignocerate [cytosol] → ADP [cytosol] + H+ [cytosol] + lignocerate [extracellular] + Pi [cytosol]
   Genes: ABCA1
   Evidence: PMID 16858612 Closed in the default model.

1560. MAR08946, EC 6.2.1.-
   lignocerate [extracellular] + Na+ [extracellular] → lignocerate [cytosol] + Na+ [cytosol]
   Genes: SLC27A6 or SLC27A1 or SLC27A3 or SLC27A4 Closed in the default model.

1561. Lignocerate Transport by FATP
   ATP [cytosol] + CoA [cytosol] + lignocerate [extracellular] → AMP [cytosol] + PPi [cytosol] + tetracosanoyl-CoA [cytosol]
   Genes: SLC27A1 or SLC27A2

1562. MAR03019
   tetracosanoyl-CoA [cytosol] ⇌ tetracosanoyl-CoA [peroxisome]
   Genes: ABCD1

1563. Transport of Lignocericyl Coenzyme A from Cytosol to Peroxisome.
   ATP [cytosol] + H2O [cytosol] + tetracosanoyl-CoA [cytosol] → ADP [cytosol] + H+ [cytosol] + Pi [cytosol] + tetracosanoyl-CoA [peroxisome]
   Genes: ABCD1 and ABCD2
   Evidence: PMID 17039367, 11248239, 18854420

1564. MAR00396
   linoleate [extracellular] → linoleate [cytosol]
   Genes: SLC27A6 or FABP3 or SLC27A1 or CD36 or SLC27A3 or FABP2 or FABP1 or FABP7 or FABP5 or SLC27A4 or FABP6 or FABP4 or FABP12 or FABP9
   Evidence: PMID 12883891, 12856180, 11023036, 1554704, 18021224, 4553030, 793184, 8725559, 8781017, 12739169 Closed in the default model.

1565. MAR00399
   ATP [cytosol] + H2O [cytosol] + linoleate [cytosol] → ADP [cytosol] + H+ [cytosol] + linoleate [extracellular] + Pi [cytosol]
   Genes: ABCA1
   Evidence: PMID 16858612

1566. Uptake of Linoleic Acid
   ATP [cytosol] + CoA [cytosol] + linoleate [extracellular] → AMP [cytosol] + linoleoyl-CoA [cytosol] + PPi [cytosol]
   Genes: SLC27A4
   Evidence: PMID 10518211, 20086080, 12856180, 26635907 Closed in the default model.

1567. MAR03013
   ATP [cytosol] + H2O [cytosol] + linoleoyl-CoA [cytosol] → ADP [cytosol] + H+ [cytosol] + linoleoyl-CoA [peroxisome] + Pi [cytosol]
   Genes: IDH3G or PDZD4 or ABCD1 or SLC6A8 or PNCK or DUSP9 or SSR4 or SRPK3 or BCAP31 or PLXNB3 or L1CAM
   Evidence: PMID 18619829

1568. Transport Reaction, EC 2.3.1.15
   linoleoyl-CoA [cytosol] → linoleoyl-CoA [endoplasmic reticulum]
   Evidence: PMID 17466261 Closed in the default model.

1569. MAR00236
   margaric acid [extracellular] → margaric acid [cytosol]
   Genes: SLC27A6 or FABP3 or SLC27A1 or CD36 or SLC27A3 or FABP2 or FABP1 or FABP7 or FABP5 or SLC27A4 or FABP6 or FABP4 or FABP12 or FABP9

1570. MAR00239
   ATP [cytosol] + H2O [cytosol] + margaric acid [cytosol] → ADP [cytosol] + H+ [cytosol] + margaric acid [extracellular] + Pi [cytosol]
   Genes: ABCA1 Closed in the default model.

1571. MAR00304
   mead acid [extracellular] → mead acid [cytosol]
   Genes: SLC27A6 or FABP3 or SLC27A1 or CD36 or SLC27A3 or FABP2 or FABP1 or FABP7 or FABP5 or SLC27A4 or FABP6 or FABP4 or FABP12 or FABP9

1572. MAR00307
   ATP [cytosol] + H2O [cytosol] + mead acid [cytosol] → ADP [cytosol] + H+ [cytosol] + mead acid [extracellular] + Pi [cytosol]
   Genes: ABCA1 Closed in the default model.

1573. MAR00195
   myristic acid [extracellular] → myristic acid [cytosol]
   Genes: SLC27A6 or FABP3 or SLC27A1 or CD36 or SLC27A3 or FABP2 or FABP1 or FABP7 or FABP5 or SLC27A4 or FABP6 or FABP4 or FABP12 or FABP9
   Evidence: PMID 12856180, 12883891, 11023036, 1554704, 18021224, 4553030, 793184, 8725559, 8781017, 12739169 Closed in the default model.

1574. MAR00198
   ATP [cytosol] + H2O [cytosol] + myristic acid [cytosol] → ADP [cytosol] + H+ [cytosol] + myristic acid [extracellular] + Pi [cytosol]
   Genes: ABCA1
   Evidence: PMID 16858612 Closed in the default model.

1575. Uptake of Hexadecanoate
   ATP [cytosol] + CoA [cytosol] + myristic acid [extracellular] → AMP [cytosol] + myristoyl-CoA [cytosol] + PPi [cytosol]
   Evidence: PMID 10518211, 20086080, 12856180, 26635907

1576. MAR00017
   SMCFA-blood-pool → 0.125 butyrate + 0.125 decanoic acid + 0.125 heptylic acid + 0.125 hexanoic acid + 0.125 nonanoic acid + 0.125 octanoic acid + 0.125 undecylic acid + 0.125 valeric acid  (extracellular) Closed in the default model.

1577. MAR00179
   decanoic acid [extracellular] ⇌ decanoic acid [cytosol]
   Genes: SLC27A6 or FABP3 or SLC27A1 or CD36 or SLC27A3 or FABP2 or FABP1 or FABP7 or FABP5 or SLC27A4 or FABP6 or FABP4 or FABP12 or FABP9
   Evidence: PMID 12856180, 12883891, 11023036, 1554704, 18021224, 4553030, 793184, 8725559, 8781017, 12739169

1578. ATP-Binding Cassette (ABC) Tcdb:3.A.1.211.1, EC 1.3.1.27
   ATP [cytosol] + decanoic acid [cytosol] + H2O [cytosol] → ADP [cytosol] + decanoic acid [extracellular] + H+ [cytosol] + Pi [cytosol]
   Genes: ABCA1
   Evidence: PMID 16858612 Closed in the default model.

1579. MAR00170
   heptylic acid [extracellular] → heptylic acid [cytosol]
   Genes: SLC27A6 or FABP3 or SLC27A1 or CD36 or SLC27A3 or FABP2 or FABP1 or FABP7 or FABP5 or SLC27A4 or FABP6 or FABP4 or FABP12 or FABP9 Closed in the default model.

1580. MAR00167
   hexanoic acid [extracellular] ⇌ hexanoic acid [cytosol]
   Genes: SLC27A6 or FABP3 or SLC27A1 or CD36 or SLC27A3 or FABP2 or FABP1 or FABP7 or FABP5 or SLC27A4 or FABP6 or FABP4 or FABP12 or FABP9

1581. MAR00176
   nonanoic acid [extracellular] ⇌ nonanoic acid [cytosol]
   Genes: SLC27A6 or FABP3 or SLC27A1 or CD36 or SLC27A3 or FABP2 or FABP1 or FABP7 or FABP5 or SLC27A4 or FABP6 or FABP4 or FABP12 or FABP9

1582. MAR00173
   octanoic acid [extracellular] ⇌ octanoic acid [cytosol]
   Genes: SLC27A6 or FABP3 or SLC27A1 or CD36 or SLC27A3 or FABP2 or FABP1 or FABP7 or FABP5 or SLC27A4 or FABP6 or FABP4 or FABP12 or FABP9

1583. MAR00183
   undecylic acid [extracellular] → undecylic acid [cytosol]
   Genes: SLC27A6 or FABP3 or SLC27A1 or CD36 or SLC27A3 or FABP2 or FABP1 or FABP7 or FABP5 or SLC27A4 or FABP6 or FABP4 or FABP12 or FABP9 Closed in the default model.

1584. MAR00164
   valeric acid [extracellular] ⇌ valeric acid [cytosol]
   Genes: SLC27A6 or FABP3 or SLC27A1 or CD36 or SLC27A3 or FABP2 or FABP1 or FABP7 or FABP5 or SLC27A4 or FABP6 or FABP4 or FABP12 or FABP9

1585. MAR00440
   phytanic acid [extracellular] → phytanic acid [cytosol]

1586. MAR03478
   phytanic acid [cytosol] → phytanic acid [peroxisome]

1587. MAR00470
   ATP [cytosol] + bile-PC pool [cytosol] + H2O [cytosol] → ADP [cytosol] + bile-PC pool [extracellular] + H+ [cytosol] + Pi [cytosol]
   Genes: ABCB4
   Evidence: PMID 12663868, 16622704, 17404808

1588. MAR00770
   glucosylceramide pool [cytosol] ⇌ glucosylceramide pool [extracellular]
   Genes: GLTP

1589. Endocytosis of Glucosylceramide
   ATP [Golgi apparatus] + glucosylceramide pool [extracellular] + H2O [Golgi apparatus] → ADP [Golgi apparatus] + glucosylceramide pool [Golgi apparatus] + H+ [Golgi apparatus] + Pi [Golgi apparatus] Closed in the default model.

1590. Vesicle Transport of Glucosylceramide from Golgi to Extracellular
   glucosylceramide pool [Golgi apparatus] → glucosylceramide pool [extracellular] Closed in the default model.

1591. Endocytosis of Glucosylceramide
   ATP [lysosome] + glucosylceramide pool [extracellular] + H2O [lysosome] → ADP [lysosome] + glucosylceramide pool [lysosome] + H+ [lysosome] + Pi [lysosome] Closed in the default model.

1592. MAR00782
   sphingosine-1-phosphate [cytosol] ⇌ sphingosine-1-phosphate [extracellular]

1593. MAR03858
   D-lactate [extracellular] + H+ [extracellular] → D-lactate [cytosol] + H+ [cytosol]
   Genes: SLC16A8 or SLC16A6 or SLC16A7 or SLC16A3 or SLC16A1 or SLC16A4 or SLC16A5

1594. MAR08513
   D-lactate [cytosol] + H+ [cytosol] ⇌ D-lactate [mitochondria] + H+ [mitochondria]
   Genes: SLC16A1

1595. MAR03959
   O2- [cytosol] ⇌ O2- [extracellular]

1596. MAR03964
   ATP + H2O → ADP + H+ + Pi  (cytosol) Closed in the default model.

1597. MAR04062
   pyridoxal [cytosol] ⇌ pyridoxal [extracellular]
   Evidence: PMID 14977409, 4469603

1598. MAR04063
   pyridoxal-phosphate [cytosol] ⇌ pyridoxal-phosphate [extracellular]
   Evidence: PMID 14977409

1599. MAR04249
   xanthurenate [cytosol] ⇌ xanthurenate [extracellular]
   Evidence: PMID 18124509, 6027578

1600. MAR04432
   methylimidazoleacetic acid [cytosol] ⇌ methylimidazoleacetic acid [extracellular]

1601. MAR04847
   adenine [cytosol] → adenine [extracellular]
   Genes: SLC29A2
   Evidence: PMID 12838422, 168203, 3728675, 8438778, 12006583, 14747464, 16595656, 17187757, 17279066, 6778226, 7479738, 7419607, 1260500 Closed in the default model.

1602. MAR04848
   hypoxanthine [cytosol] ⇌ hypoxanthine [extracellular]
   Genes: SLC29A2
   Evidence: PMID 12838422, 168203, 3728675, 8438778, 12006583, 14747464, 16595656, 17187757, 17279066, 6778226, 7479738, 7419607, 1260500

1603. MAR04873
   NH3 [cytosol] → NH3 [extracellular]
   Genes: RHAG
   Evidence: PMID 3888072 Closed in the default model.

1604. MAR04882
   uracil [cytosol] ⇌ uracil [extracellular]
   Genes: SLC29A2
   Evidence: PMID 12838422, 168203, 3728675, 8438778, 12006583, 14747464, 16595656, 17187757, 17279066, 6778226, 7479738, 7419607, 1260500

1605. MAR04885
   H2O [cytosol] → H2O [extracellular]
   Genes: AQP6 or SLC5A1 or AQP8 or AQP10 or AQP5 or AQP7 or AQP3 or AQP2 or AQP4 or AQP1 or AQP7B
   Evidence: PMID 3888072, 4684694 Closed in the default model.

1606. MAR04896
   O2 [cytosol] ⇌ O2 [extracellular]

1607. MAR04910
   3 Na+ [extracellular] + Pi [extracellular] → 3 Na+ [cytosol] + Pi [cytosol]
   Genes: SLC17A2 or SLC17A3 or SLC17A1 or SLC34A1 or SLC17A4 or SLC34A2
   Evidence: PMID 12750889, 12759754, 12806205, 12811560 Closed in the default model.

1608. MAR04911
   3 Na+ [extracellular] + 2 Pi [extracellular] → 3 Na+ [cytosol] + 2 Pi [cytosol]
   Genes: SLC20A1 or SLC20A2 Closed in the default model.

1609. MAR04912
   2 Na+ [extracellular] + Pi [extracellular] → 2 Na+ [cytosol] + Pi [cytosol]
   Genes: SLC20A1 or SLC20A2 or SLC34A3 Closed in the default model.

1610. MAR04919
   CO2 [cytosol] ⇌ CO2 [extracellular]
   Evidence: PMID 3888072, 911815

1611. MAR04938
   3 Na+ [extracellular] + succinate [extracellular] → 3 Na+ [cytosol] + succinate [cytosol]
   Genes: SLC13A3
   Evidence: PMID 12739168, 12915942 Closed in the default model.

1612. MAR04939
   2 Na+ [extracellular] + succinate [extracellular] → 2 Na+ [cytosol] + succinate [cytosol]
   Genes: SLC13A2 Closed in the default model.

1613. MAR04947
   UTP [cytosol] ⇌ UTP [extracellular]
   Evidence: PMID 179827, 9305892

1614. MAR04948
   acetaldehyde [cytosol] ⇌ acetaldehyde [extracellular]

1615. MAR04949
   urea [cytosol] ⇌ urea [extracellular]
   Genes: AQP9 or SLC14A2 or SLC14A1
   Evidence: PMID 10505683, 10747366, 11546670, 12571750, 12856182, 8514890, 9124577

1616. MAR04969
   nicotinamide [cytosol] ⇌ nicotinamide [extracellular]
   Evidence: PMID 17928533

1617. MAR04980
   thymine [cytosol] → thymine [extracellular]
   Genes: SLC29A2
   Evidence: PMID 12838422, 168203, 3728675, 8438778, 12006583, 14747464, 16595656, 17187757, 17279066, 6778226, 7479738, 7419607, 1260500 Closed in the default model.

1618. MAR04985
   guanine [cytosol] → guanine [extracellular]
   Genes: SLC29A2
   Evidence: PMID 12838422, 168203, 3728675, 8438778, 12006583, 14747464, 16595656, 17187757, 17279066, 6778226, 7479738, 7419607, 1260500 Closed in the default model.

1619. MAR04990
   H2S [cytosol] ⇌ H2S [extracellular]

1620. MAR04993
   pyridoxine [cytosol] ⇌ pyridoxine [extracellular]
   Evidence: PMID 14977409

1621. MAR04994
   spermidine [cytosol] ⇌ spermidine [extracellular]
   Genes: SLC22A1
   Evidence: PMID 1526979

1622. MAR04996
   glucosamine [extracellular] → glucosamine [cytosol]
   Genes: SLC2A1 or SLC2A2 or SLC2A4
   Evidence: PMID 12750891

1623. MAR05000
   ethanol [cytosol] ⇌ ethanol [extracellular]

1624. MAR05002
   ribitol [cytosol] ⇌ ribitol [extracellular]
   Evidence: PMID 15234337

1625. MAR05005
   bilirubin [extracellular] + Na+ [extracellular] → bilirubin [cytosol] + Na+ [cytosol]
   Genes: CP
   Evidence: PMID 11023036, 1554704, 18021224, 4553030, 8725559 Closed in the default model.

1626. MAR05009
   NO [cytosol] ⇌ NO [extracellular]

1627. MAR05010
   pyridoxamine [cytosol] ⇌ pyridoxamine [extracellular]
   Evidence: PMID 14977409

1628. MAR05011
   methylglyoxal [cytosol] ⇌ methylglyoxal [extracellular]

1629. MAR05020
   D-3-amino-isobutanoate [cytosol] → D-3-amino-isobutanoate [extracellular]

1630. MAR05023
   NH4+ [cytosol] → NH4+ [extracellular]
   Genes: RHAG Closed in the default model.

1631. MAR05198
   albumin [cytosol] → albumin [extracellular]
   Evidence: PMID 15843442, 2396980, 3578517, 9160046 Closed in the default model.

1632. MAR05197
   albumin [extracellular] → albumin [lysosome]
   Evidence: PMID 15843442, 2396980, 3578517, 9160046 Closed in the default model.

1633. MAR05200
   antichymotrypsin [cytosol] → antichymotrypsin [extracellular] Closed in the default model.

1634. MAR05199
   antichymotrypsin [extracellular] → antichymotrypsin [lysosome] Closed in the default model.

1635. MAR05202
   antitrypsin [cytosol] → antitrypsin [extracellular]
   Evidence: PMID 12023832, 15843442, 2396980, 3578517, 7544533, 9160046 Closed in the default model.

1636. MAR05201
   antitrypsin [extracellular] → antitrypsin [lysosome]
   Evidence: PMID 12023832, 15843442, 2396980, 3578517, 7544533, 9160046 Closed in the default model.

1637. MAR05206
   apoA1 [cytosol] → apoA1 [extracellular]
   Evidence: PMID 15976321, 16680030 Closed in the default model.

1638. MAR05204
   apoA1 [extracellular] → apoA1 [lysosome]
   Evidence: PMID 12006608 Closed in the default model.

1639. MAR05213
   fibrinogen [cytosol] → fibrinogen [extracellular]
   Evidence: PMID 10766195, 11460506, 18676163, 2695254 Closed in the default model.

1640. MAR05212
   fibrinogen [extracellular] → fibrinogen [lysosome]
   Evidence: PMID 10766195, 11460506, 18676163, 2695254 Closed in the default model.

1641. MAR05215
   haptoglobin [cytosol] → haptoglobin [extracellular] Closed in the default model.

1642. MAR05214
   haptoglobin [extracellular] → haptoglobin [lysosome] Closed in the default model.

1643. MAR05216
   plasminogen [cytosol] → plasminogen [extracellular] Closed in the default model.

1644. MAR05217
   plasminogen [extracellular] → plasminogen [lysosome] Closed in the default model.

1645. MAR05219
   prothrombin [cytosol] → prothrombin [extracellular] Closed in the default model.

1646. MAR05218
   prothrombin [extracellular] → prothrombin [lysosome] Closed in the default model.

1647. MAR05221
   MAM00186c [cytosol] ⇌ MAM00186s [extracellular]

1648. MAR05220
   MAM00186s [extracellular] → MAM00186l [lysosome] Closed in the default model.

1649. MAR05231
   LPL [cytosol] → LPL [extracellular] Closed in the default model.

1650. MAR05232
   HDL remnant [extracellular] → HDL remnant [lysosome] Closed in the default model.

1651. MAR05236
   HDL [endoplasmic reticulum] → HDL [extracellular] Closed in the default model.

1652. MAR05237
   LDL remnant [extracellular] → LDL remnant [lysosome]

1653. MAR05240
   LDL [endoplasmic reticulum] → LDL [extracellular] Closed in the default model.

1654. MAR05246
   chylomicron remnant [extracellular] → chylomicron remnant [lysosome]
   Genes: LDLR

1655. MAR05295, EC 3.6.3.9
   ATP [cytosol] + H2O [cytosol] + K+ [extracellular] + Na+ [cytosol] → ADP [cytosol] + H+ [cytosol] + K+ [cytosol] + Na+ [extracellular] + Pi [cytosol]
   Genes: (ATP1B4 and FXYD2 and ATP1A1) or (ATP1A2 and ATP1B2 and FXYD2) or (ATP1A2 and ATP1B3 and FXYD2) or (ATP1B4 and ATP1A3 and FXYD2) or (ATP1A3 and FXYD2 and ATP1B1) or (ATP1A3 and ATP1B2 and FXYD2) or (ATP1B3 and ATP1A3 and FXYD2) or (ATP1B4 and ATP1A4 and FXYD2) or (ATP1A4 and FXYD2 and ATP1B1) or (ATP1B2 and ATP1A4 and FXYD2) or (ATP1B3 and ATP1A4 and FXYD2) or (FXYD2 and ATP1B1 and ATP1A1) or (ATP1B2 and FXYD2 and ATP1A1) or (ATP1B3 and FXYD2 and ATP1A1) or (ATP1A2 and ATP1B4 and FXYD2) or (ATP1A2 and FXYD2 and ATP1B1)
   Evidence: PMID 2835623, 6258180 Closed in the default model.

1656. MAR05296
   methanol [cytosol] ⇌ methanol [extracellular]

1657. MAR05303
   ATP [cytosol] ⇌ ATP [extracellular]
   Evidence: PMID 10913128, 11147574, 11557556, 12269403, 14613890, 15210701, 15958381, 17124168, 179827, 18697206, 3031070, 3244197, 9305892

1658. MAR05413
   H+ [extracellular] + Pi [extracellular] → H+ [cytosol] + Pi [cytosol]
   Genes: SLC20A1 or SLC20A2 Closed in the default model.

1659. MAR05429
   ATP [cytosol] + H2O [cytosol] + 2 K+ [extracellular] + 3 Na+ [cytosol] → ADP [cytosol] + H+ [cytosol] + 2 K+ [cytosol] + 3 Na+ [extracellular] + Pi [cytosol]
   Genes: (ATP1B4 and FXYD2 and ATP1A1) or (ATP1A2 and ATP1B2 and FXYD2) or (ATP1A2 and ATP1B3 and FXYD2) or (ATP1B4 and ATP1A3 and FXYD2) or (ATP1A3 and FXYD2 and ATP1B1) or (ATP1A3 and ATP1B2 and FXYD2) or (ATP1B3 and ATP1A3 and FXYD2) or (ATP1B4 and ATP1A4 and FXYD2) or (ATP1A4 and FXYD2 and ATP1B1) or (ATP1B2 and ATP1A4 and FXYD2) or (ATP1B3 and ATP1A4 and FXYD2) or (FXYD2 and ATP1B1 and ATP1A1) or (ATP1B2 and FXYD2 and ATP1A1) or (ATP1B3 and FXYD2 and ATP1A1) or (ATP1A2 and ATP1B4 and FXYD2) or (ATP1A2 and FXYD2 and ATP1B1) Closed in the default model.

1660. MAR05430
   H+ [cytosol] + Na+ [extracellular] → H+ [extracellular] + Na+ [cytosol]
   Genes: SLC9A3 or SLC9A1 or SLC9A2 or SLC9A5 or SLC9A4 or SLC9A9 Closed in the default model.

1661. MAR05433
   K+ [cytosol] → K+ [extracellular]
   Genes: (ABCC8 and KCNJ8) or (ABCC9 and KCNJ8) or (ABCC8 and KCNJ11) or (ABCC9 and KCNJ11) Closed in the default model.

1662. MAR05435
   2 Na+ [extracellular] + taurolithocholate [extracellular] → 2 Na+ [cytosol] + taurolithocholate [cytosol]
   Genes: SLC10A1 or SLC10A2
   Evidence: PMID 11076396, 11819755, 17404808, 6384004 Closed in the default model.

1663. MAR05436
   glycolithocholate [extracellular] + 2 Na+ [extracellular] → glycolithocholate [cytosol] + 2 Na+ [cytosol]
   Genes: SLC10A1 or SLC10A2
   Evidence: PMID 11076396, 11819755, 17404808, 6384004

1664. MAR05437
   2 Na+ [extracellular] + tauroursodeoxycholate [extracellular] → 2 Na+ [cytosol] + tauroursodeoxycholate [cytosol]
   Genes: SLC10A1 or SLC10A2
   Evidence: PMID 11076396, 11819755, 17404808, 6384004 Closed in the default model.

1665. MAR05438
   glycoursodeoxycholate [extracellular] + 2 Na+ [extracellular] → glycoursodeoxycholate [cytosol] + 2 Na+ [cytosol]
   Genes: SLC10A1 or SLC10A2
   Evidence: PMID 11076396, 11819755, 17404808, 6384004 Closed in the default model.

1666. MAR05440
   bilirubin [extracellular] → bilirubin [cytosol]
   Evidence: PMID 12883891, 12856180, 11023036, 1554704, 18021224, 4553030, 793184, 8725559, 8781017, 12739169 Closed in the default model.

1667. MAR05993
   citrate [extracellular] + H+ [extracellular] → citrate [cytosol] + H+ [cytosol] Closed in the default model.

1668. MAR05994
   citrate [extracellular] + Na+ [extracellular] → citrate [cytosol] + Na+ [cytosol]
   Genes: SLC13A2 or SLC13A5 Closed in the default model.

1669. MAR05995
   citrate [extracellular] + 2 Na+ [extracellular] → citrate [cytosol] + 2 Na+ [cytosol]
   Genes: SLC13A2 Closed in the default model.

1670. MAR05996
   citrate [extracellular] + 3 Na+ [extracellular] → citrate [cytosol] + 3 Na+ [cytosol]
   Genes: SLC7A6 or SLC13A3
   Evidence: PMID 12739168, 12915942 Closed in the default model.

1671. MAR05997
   citrate [extracellular] + 4 Na+ [extracellular] → citrate [cytosol] + 4 Na+ [cytosol]
   Genes: SLC13A5
   Evidence: PMID 12915942

1672. MAR06057
   Na+ [extracellular] + Pi [extracellular] → Na+ [cytosol] + Pi [cytosol]
   Genes: SLC17A1
   Evidence: PMID 12811560 Closed in the default model.

1673. MAR06247
   prostaglandin F2alpha [extracellular] → prostaglandin F2alpha [cytosol]
   Genes: SLC22A2 or SLC22A3 or SLCO2A1 or SLC22A1
   Evidence: PMID 12883891, 12856180, 11023036, 1554704, 18021224, 4553030, 793184, 8725559, 8781017, 12739169 Closed in the default model.

1674. MAR06252
   20-hydroxy-arachidonate [cytosol] → 20-hydroxy-arachidonate [extracellular]
   Evidence: PMID 12883891, 12856180, 11023036, 1554704, 18021224, 4553030, 793184, 8725559, 8781017, 12739169 Closed in the default model.

1675. MAR06266
   prostaglandin D2 [extracellular] → prostaglandin D2 [cytosol]
   Genes: SLCO2A1
   Evidence: PMID 12883891, 12856180, 11023036, 1554704, 18021224, 4553030, 793184, 8725559, 8781017, 12739169 Closed in the default model.

1676. MAR06406
   ATP [cytosol] + H2O [cytosol] + lipoic acid [extracellular] + 2 Na+ [extracellular] → ADP [cytosol] + H+ [cytosol] + lipoic acid [cytosol] + 2 Na+ [cytosol] + Pi [cytosol]
   Genes: SLC5A6
   Evidence: PMID 16415531

1677. MAR06424
   alpha-tocotrienol [cytosol] ⇌ alpha-tocotrienol [extracellular]

1678. MAR06439
   gamma-tocotrienol [extracellular] → gamma-tocotrienol [cytosol] Closed in the default model.

1679. MAR06440
   gamma-tocotrienol [cytosol] → gamma-tocotrienol [endoplasmic reticulum] Closed in the default model.

1680. MAR06462
   gamma-tocopherol [cytosol] ⇌ gamma-tocopherol [extracellular]

1681. MAR06474
   alpha-tocopherol [cytosol] ⇌ alpha-tocopherol [extracellular]
   Genes: NPC1L1 and SCARB1

1682. MAR06512
   FAD [cytosol] ⇌ FAD [extracellular]
   Genes: MTREX or PHPT1 or MTMR1 or PLPP1 or TRNT1 or MTMR2 or SGPP1 or MTMR6 or PLPP2 or PLPP3 or SGPP2
   Evidence: PMID 14977409, 17466261

1683. MAR06516
   hydrogen-cyanide [cytosol] ⇌ hydrogen-cyanide [extracellular]

1684. MAR06628
   retinol [extracellular] → retinol [cytosol]
   Genes: (RBP1 and STRA6 and RBP4) or (RBP2 and STRA6 and RBP4)

1685. MAR06629
   retinol [cytosol] ⇌ retinol [endoplasmic reticulum]

1686. MAR07109
   benzo[a]pyrene [extracellular] → benzo[a]pyrene [cytosol] Closed in the default model.

1687. MAR07111
   naphthalene [extracellular] → naphthalene [cytosol] Closed in the default model.

1688. MAR07113
   aflatoxin B1 [extracellular] → aflatoxin B1 [cytosol] Closed in the default model.

1689. MAR07115
   trichloroethene [extracellular] → trichloroethene [cytosol] Closed in the default model.

1690. MAR07117
   bromobenzene [extracellular] → bromobenzene [cytosol] Closed in the default model.

1691. MAR07119
   7,12-dimethylbenz[a]anthracene [extracellular] → 7,12-dimethylbenz[a]anthracene [cytosol] Closed in the default model.

1692. MAR07121
   4-(n-nitrosomethylamino)-1-(3-pyridyl)-1-butanone [extracellular] → 4-(n-nitrosomethylamino)-1-(3-pyridyl)-1-butanone [cytosol] Closed in the default model.

1693. MAR07123
   1-nitronaphthalene [extracellular] → 1-nitronaphthalene [cytosol] Closed in the default model.

1694. MAR07125
   1,1-dichloroethylene [extracellular] → 1,1-dichloroethylene [cytosol] Closed in the default model.

1695. MAR07127
   1,2-dibromoethane [extracellular] → 1,2-dibromoethane [cytosol] Closed in the default model.

1696. MAR07223
   heparan sulfate proteoglycan [Golgi apparatus] → heparan sulfate proteoglycan [extracellular]

1697. MAR07224
   heparan sulfate proteoglycan [extracellular] → heparan sulfate proteoglycan [lysosome]

1698. MAR07253
   xylitol [cytosol] ⇌ xylitol [extracellular]

1699. MAR07372
   keratan sulfate I [Golgi apparatus] → keratan sulfate I [extracellular] Closed in the default model.

1700. MAR07374
   keratan sulfate I [extracellular] → keratan sulfate I [lysosome]

1701. MAR07453
   keratan sulfate II (core 2-linked) [Golgi apparatus] → keratan sulfate II (core 2-linked) [extracellular] Closed in the default model.

1702. MAR07454
   keratan sulfate II (core 2-linked) [extracellular] → keratan sulfate II (core 2-linked) [lysosome]

1703. MAR07482
   keratan sulfate II (core 4-linked) [Golgi apparatus] → keratan sulfate II (core 4-linked) [extracellular] Closed in the default model.

1704. MAR07483
   keratan sulfate II (core 4-linked) [extracellular] → keratan sulfate II (core 4-linked) [lysosome]

1705. MAR07499
   chondroitin sulfate A (GalNAc4S-GlcA) proteoglycan [Golgi apparatus] → chondroitin sulfate A (GalNAc4S-GlcA) proteoglycan [extracellular]
   Genes: SLC29A2 Closed in the default model.

1706. MAR07500
   chondroitin sulfate A (GalNAc4S-GlcA) proteoglycan [extracellular] → chondroitin sulfate A (GalNAc4S-GlcA) proteoglycan [lysosome]

1707. MAR07511
   chondroitin sulfate B - dermatan sulfate (IdoA2S-GalNAc4S) proteoglycan [Golgi apparatus] → chondroitin sulfate B - dermatan sulfate (IdoA2S-GalNAc4S) proteoglycan [extracellular] Closed in the default model.

1708. MAR07512
   chondroitin sulfate B - dermatan sulfate (IdoA2S-GalNAc4S) proteoglycan [extracellular] → chondroitin sulfate B - dermatan sulfate (IdoA2S-GalNAc4S) proteoglycan [lysosome]

1709. MAR07523
   chondroitin sulfate C (GalNAc6S-GlcA) proteoglycan [Golgi apparatus] → chondroitin sulfate C (GalNAc6S-GlcA) proteoglycan [extracellular] Closed in the default model.

1710. MAR07524
   chondroitin sulfate C (GalNAc6S-GlcA) proteoglycan [extracellular] → chondroitin sulfate C (GalNAc6S-GlcA) proteoglycan [lysosome]

1711. MAR07539
   chondroitin sulfate D (GlcNAc6S-GlcA2S) proteoglycan [Golgi apparatus] → chondroitin sulfate D (GlcNAc6S-GlcA2S) proteoglycan [extracellular] Closed in the default model.

1712. MAR07540
   chondroitin sulfate D (GlcNAc6S-GlcA2S) proteoglycan [extracellular] → chondroitin sulfate D (GlcNAc6S-GlcA2S) proteoglycan [lysosome]

1713. MAR07555
   chondroitin sulfate E (GalNAc4,6diS-GlcA) proteoglycan [Golgi apparatus] → chondroitin sulfate E (GalNAc4,6diS-GlcA) proteoglycan [extracellular]

1714. MAR07556
   chondroitin sulfate E (GalNAc4,6diS-GlcA) proteoglycan [extracellular] → chondroitin sulfate E (GalNAc4,6diS-GlcA) proteoglycan [lysosome]

1715. MAR07579
   PA6 [Golgi apparatus] → PA6 [extracellular]

1716. MAR07581
   PA6 [extracellular] → PA6 [lysosome] Closed in the default model.

1717. MAR07583
   n2m2nmasn [Golgi apparatus] ⇌ n2m2nmasn [extracellular]

1718. MAR07584
   n2m2nmasn [extracellular] → n2m2nmasn [lysosome]

1719. MAR07608
   2-acetyl-1-alkyl-sn-glycero-3-phosphocholine [cytosol] → 2-acetyl-1-alkyl-sn-glycero-3-phosphocholine [extracellular] Closed in the default model.

1720. MAR07609
   1-organyl-2-lyso-sn-glycero-3-phosphocholine [cytosol] ⇌ 1-organyl-2-lyso-sn-glycero-3-phosphocholine [extracellular]

1721. MAR07634
   3 5-hydroxy-L-tryptophan [cytosol] + 2 ATP [cytosol] + 2 H2O [cytosol] → 3 5-hydroxy-L-tryptophan [extracellular] + 2 ADP [cytosol] + 2 H+ [cytosol] + 2 Pi [cytosol]
   Genes: SLC18A1 or SLC18A2

1722. MAR07635
   3 adrenaline [cytosol] + 2 ATP [cytosol] + 2 H2O [cytosol] → 2 ADP [cytosol] + 3 adrenaline [extracellular] + 2 H+ [cytosol] + 2 Pi [cytosol]
   Genes: SLC18A1 or SLC18A2

1723. MAR07679
   1-methylnicotinamide [cytosol] + ATP [cytosol] + H2O [cytosol] → 1-methylnicotinamide [extracellular] + ADP [cytosol] + H+ [cytosol] + Pi [cytosol] Closed in the default model.

1724. MAR09618
   1-methylnicotinamide [cytosol] ⇌ 1-methylnicotinamide [extracellular]
   Genes: SLC22A2 or SLC22A1

1725. MAR07680
   cys-gly [extracellular] + 2 H+ [extracellular] → cys-gly [cytosol] + 2 H+ [cytosol]
   Genes: SLC15A1 or SLC15A2 Closed in the default model.

1726. MAR07690
   PNP [cytosol] → PNP [extracellular] Closed in the default model.

1727. MAR07691
   ATP [cytosol] + cAMP [cytosol] + H2O [cytosol] → ADP [cytosol] + cAMP [extracellular] + H+ [cytosol] + Pi [cytosol]
   Genes: ABCC5 or ABCC11 or ABCC4

1728. MAR07692
   ATP [cytosol] + cGMP [cytosol] + H2O [cytosol] → ADP [cytosol] + cGMP [extracellular] + H+ [cytosol] + Pi [cytosol]
   Genes: ABCC5 or ABCC11 or ABCC4

1729. MAR07735
   heme [cytosol] ⇌ heme [extracellular]
   Genes: SLC46A1
   Evidence: PMID 17129779

1730. MAR07774
   NAD+ [cytosol] → NAD+ [extracellular]

1731. MAR07781
   ADP [cytosol] → ADP [extracellular] Closed in the default model.

1732. MAR07787
   CTP [cytosol] → CTP [extracellular] Closed in the default model.

1733. MAR07798
   CO [cytosol] ⇌ CO [extracellular]

1734. MAR07896
   ethanolamine [cytosol] ⇌ ethanolamine [extracellular]

1735. MAR07898
   ITP [cytosol] ⇌ ITP [extracellular]

1736. MAR07900
   dITP [cytosol] ⇌ dITP [extracellular]

1737. MAR07903
   malonate [cytosol] → malonate [extracellular] Closed in the default model.

1738. MAR07904
   Na+ [extracellular] + selenate [extracellular] → Na+ [cytosol] + selenate [cytosol]
   Genes: SLC13A1

1739. MAR07905
   ADP-ribose [cytosol] ⇌ ADP-ribose [extracellular]
   Genes: CD38

1740. MAR07906
   dihydroneopterin [cytosol] → dihydroneopterin [extracellular] Closed in the default model.

1741. MAR07961
   6beta-hydroxytestosterone [cytosol] → 6beta-hydroxytestosterone [extracellular] Closed in the default model.

1742. MAR07964
   ATP [cytosol] + estrone-glucuronide [cytosol] + H2O [cytosol] → ADP [cytosol] + estrone-glucuronide [extracellular] + H+ [cytosol] + Pi [cytosol]
   Genes: ABCC3 Closed in the default model.

Subsystem: Transport reactions